Purine metabolism in Bacillus thuringiensis serovar kurstaki str. HD73
Subsystem of Path2Models BMID000000142087, a genome-scale metabolic model of Bacillus thuringiensis serovar kurstaki str. HD73. It holds 82 reactions and 70 genes.
The model assigns no subsystems; reactions are grouped by the KEGG pathway of their KEGG reaction, so a group may be only a fragment of its pathway. Arrows are two-way because the pipeline did not curate directions.

- pyruvate + ATP <-> H(+) + ADP + phosphoenolpyruvate in the intracellular. ATP:pyruvate 2-O-phosphotransferase (EC 2.7.1.40), encoded by HD73_3586 or HD73_4893 or HD73_1744 or HD73_2868. KEGG R00200.
- H(+) + pyruvate + GTP <-> H(+) + GDP(2-) + phosphoenolpyruvate in the intracellular. GTP:pyruvate 2-O-phosphotransferase (EC 2.7.1.40), encoded by HD73_3586 or HD73_4893 or HD73_1744. KEGG R00430.
- thioredoxin + GDP(2-) <-> thioredoxin disulfide + H2O + dGDP in the intracellular. 2'-Deoxyguanosine 5'-diphosphate:oxidized-thioredoxin 2'-oxidoreductase (EC 1.17.4.1), encoded by HD73_1583 or HD73_1584. KEGG R02019.
- dGDP + ADP <-> ATP + dGMP(2-) in the intracellular. ATP:dGMP phosphotransferase (EC 2.7.4.12, 2.7.4.8), encoded by HD73_4156. KEGG R02090.
- H2O + dGMP(2-) <-> 2'-deoxyguanosine + phosphate in the intracellular. 2'-Deoxyguanosine 5'-monophosphate phosphohydrolase (EC 3.1.3.2, 3.1.3.31, 3.1.3.5, 3.1.3.6, 3.6.1.11), encoded by HD73_2848 or HD73_4401 or HD73_0015. KEGG R01968.
- guanine + 2-deoxy-alpha-D-ribose 1-phosphate(2-) <-> 2'-deoxyguanosine + phosphate in the intracellular. Deoxyguanosine:orthophosphate ribosyltransferase (EC 2.4.2.1, 2.4.2.4), encoded by HD73_1692 or HD73_4386. KEGG R01969.
- H(+) + dGMP(2-) + ADP <-> ATP + 2'-deoxyguanosine in the intracellular. ATP:deoxyguanosine 5'-phosphotransferase (EC 2.7.1.113, 2.7.1.74), encoded by HD73_0016 or HD73_0015 or HD73_2848 or HD73_4401. KEGG R01967.
- H2O + dGTP(3-) <-> H(+) + diphosphate(3-) + dGMP(2-) in the intracellular. 2'-Deoxyguanosine 5'-triphosphate diphosphohydrolase (EC 3.5.4.25, 3.6.1.-, 3.6.1.19, 3.6.1.23, 3.6.1.55, 3.6.1.56), encoded by HD73_4787. KEGG R01855.
- H2O + L-glutamine zwitterion + 5-phosphoribosyl diphosphate <-> diphosphate(3-) + 5-phosphonato-D-ribosylaminium(1-) + L-glutamate in the intracellular. 5-phosphoribosylamine:diphosphate phospho-alpha-D-ribosyltransferase (glutamate-amidating) (EC 2.4.2.14), encoded by HD73_0338. KEGG R01072.
- H2O + 5'-xanthylate(2-) + ATP + L-glutamine zwitterion <-> 2 H(+) + diphosphate(3-) + GMP(3-) + AMP + L-glutamate in the intracellular. Xanthosine-5'-phosphate:L-glutamine amido-ligase (AMP-forming) (EC 6.3.4.1, 6.3.5.2), encoded by HD73_0247. KEGG R01231.
- H2O + ATP + L-glutamine zwitterion + N(2)-formyl-N(1)-(5-phospho-D-ribosyl)glycinamide(2-) <-> H(+) + 2-(Formamido)-N1-(5-prime-phosphoribosyl)acetamidine + ADP + L-glutamate + phosphate in the intracellular. 5'-Phosphoribosylformylglycinamide:L-glutamine amido-ligase (ADP-forming) (EC 6.3.5.3), encoded by HD73_0335 or HD73_0336 or HD73_0337. KEGG R04463.
- H(+) + ATP + 2-(Formamido)-N1-(5-prime-phosphoribosyl)acetamidine <-> H(+) + 5-amino-1-(5-phosphonato-D-ribosyl)imidazol-3-ium + ADP + phosphate in the intracellular. 2-(Formamido)-N1-(5-phosphoribosyl)acetamidine cyclo-ligase (ADP-forming) (EC 6.3.3.1), encoded by HD73_0339. KEGG R04208.
- 2 H(+) + 5-carboxylatoamino-1-(5-O-phosphonato-D-ribosyl)imidazole(3-) + ADP + phosphate <-> ATP + 5-amino-1-(5-phosphonato-D-ribosyl)imidazol-3-ium + bicarbonate in the intracellular. 5-amino-1-(5-phospho-D-ribosyl)imidazole:carbon-dioxide ligase (ADP-forming) (EC 6.3.4.18), encoded by HD73_0332. KEGG R07404.
- 2 H(+) + GMP(3-) + NADPH <-> IMP(2-) + NH4(+) + NADP(+) in the intracellular. inosine-5'-phosphate:NADP+ oxidoreductase (aminating) (EC 1.6.6.8, 1.7.1.7), encoded by HD73_5871. KEGG R01134.
- H(+) + IMP(2-) + L-aspartate(1-) + GTP <-> 2 H(+) + GDP(2-) + N(6)-(1,2-dicarboxylatoethyl)-AMP(4-) + phosphate in the intracellular. IMP:L-aspartate ligase (GDP-forming) (EC 6.3.4.4), encoded by HD73_5884. KEGG R01135.
- AMP + fumarate(2-) <-> N(6)-(1,2-dicarboxylatoethyl)-AMP(4-) in the intracellular. N6-(1,2-dicarboxyethyl)AMP AMP-lyase (fumarate-forming) (EC 4.3.2.2), encoded by HD73_0333. KEGG R01083.
- H(+) + GMP(3-) + ATP <-> GDP(2-) + ADP in the intracellular. ATP:GMP phosphotransferase (EC 2.7.4.8), encoded by HD73_4156. KEGG R00332.
- A 3'-phosphopolynucleotide + phosphate <-> GDP(2-) + A 3'-phosphopolynucleotide in the intracellular. polyribonucleotide:phosphate guanylyltransferase (EC 2.7.7.8), encoded by HD73_4091. KEGG R00439.
- A 3'-phosphopolynucleotide + phosphate <-> A 3'-phosphopolynucleotide + ADP in the intracellular. polyribonucleotide:phosphate adenylyltransferase (EC 2.7.7.8), encoded by HD73_4091. KEGG R00437.
- ATP + A 3'-phosphopolynucleotide <-> diphosphate(3-) + A 3'-phosphopolynucleotide in the intracellular. ATP:polynucleotide adenylyltransferase (EC 2.7.7.19, 2.7.7.48, 2.7.7.6), encoded by HD73_0101 or HD73_0102 or HD73_0137 or HD73_4155 or HD73_5746. KEGG R00435.
- A 3'-phosphopolynucleotide + GTP <-> diphosphate(3-) + A 3'-phosphopolynucleotide in the intracellular. GTP:RNA guanylyltransferase (DNA-directed) (EC 2.7.7.48, 2.7.7.6), encoded by HD73_0101 or HD73_0102 or HD73_0137 or HD73_4155 or HD73_5746. KEGG R00441.
- diphosphate(3-) + DNA <-> dATP + DNA in the intracellular. Deoxyadenosine 5'-triphosphate:DNA deoxynucleotidyltransferase (DNA-directed) (EC 2.7.7.7), encoded by HD73_0002 or HD73_0019 or HD73_0029 or HD73_3313 or HD73_3886 or HD73_4101 or HD73_4628 or HD73_4882 or HD73_4899. KEGG R00375.
- thioredoxin + ATP <-> thioredoxin disulfide + H2O + dATP in the intracellular. 2'-Deoxyadenosine 5'-triphosphate:oxydized-thioredoxin 2'-oxidoreductase (EC 1.17.4.2), encoded by HD73_3877. KEGG R02014.
- ATP + dADP <-> dATP + ADP in the intracellular. ATP:dADP phosphotransferase (EC 2.7.4.6), encoded by HD73_1744 or HD73_3586 or HD73_4893. KEGG R01137.
- pyruvate + dATP <-> H(+) + dADP + phosphoenolpyruvate in the intracellular. dATP:pyruvate 2-O-phosphotransferase (EC 2.7.1.40), encoded by HD73_3586 or HD73_4893 or HD73_1744. KEGG R01138.
- thioredoxin + ADP <-> thioredoxin disulfide + H2O + dADP in the intracellular. 2'-Deoxyadenosine 5'-diphosphate:oxidized-thioredoxin 2'-oxidoreductase (EC 1.17.4.1), encoded by HD73_1583 or HD73_1584. KEGG R02017.
- dADP + ADP <-> ATP + dAMP in the intracellular. ATP:dAMP phosphotransferase (EC 2.7.4.11, 2.7.4.3), encoded by HD73_0131. KEGG R01547.
- H2O + dAMP <-> 2'-deoxyadenosine + phosphate in the intracellular. 2'-Deoxyadenosine 5'-monophosphate phosphohydrolase (EC 3.1.3.5), encoded by HD73_2848 or HD73_4401 or HD73_0015. KEGG R02088.
- H(+) + dAMP + ADP <-> ATP + 2'-deoxyadenosine in the intracellular. ATP:deoxyadenosine 5'-phosphotransferase (EC 2.7.1.74, 2.7.1.76), encoded by HD73_0015 or HD73_2848 or HD73_4401. KEGG R02089.
- adenine + 2-deoxy-alpha-D-ribose 1-phosphate(2-) <-> 2'-deoxyadenosine + phosphate in the intracellular. Deoxyadenosine:orthophosphate ribosyltransferase (EC 2.4.2.1, 2.4.2.4), encoded by HD73_1692 or HD73_4386. KEGG R02557.
- thioredoxin + GTP <-> thioredoxin disulfide + H2O + dGTP(3-) in the intracellular. 2'-Deoxyguanosine 5'-triphosphate:oxydized-thioredoxin 2'-oxidoreductase (EC 1.17.4.2), encoded by HD73_3877. KEGG R02020.
- H(+) + ATP + dGDP <-> dGTP(3-) + ADP in the intracellular. ATP:dGDP phosphotransferase (EC 2.7.4.6), encoded by HD73_1744 or HD73_3586 or HD73_4893. KEGG R01857.
- diphosphate(3-) + DNA <-> dGTP(3-) + DNA in the intracellular. Deoxyguanosine 5'-triphosphate:DNA deoxynucleotidyltransferase (DNA-directed) (EC 2.7.7.7), encoded by HD73_0002 or HD73_0019 or HD73_0029 or HD73_3313 or HD73_3886 or HD73_4101 or HD73_4628 or HD73_4882 or HD73_4899. KEGG R00376.
- pyruvate + dGTP(3-) <-> H(+) + dGDP + phosphoenolpyruvate in the intracellular. dGTP:pyruvate 2-O-phosphotransferase (EC 2.7.1.40), encoded by HD73_3586 or HD73_4893 or HD73_1744. KEGG R01858.
- adenine + 5-phosphoribosyl diphosphate <-> diphosphate(3-) + AMP in the intracellular. AMP:diphosphate phospho-D-ribosyltransferase (EC 2.4.2.7, 2.4.2.8), encoded by HD73_4717. KEGG R00190.
- 2 H(+) + diphosphate(3-) + GMP(3-) + AMP <-> NH4(+) + 5'-xanthylate(2-) + ATP in the intracellular. Xanthosine-5'-phosphate:ammonia ligase (AMP-forming) (EC 6.3.4.1, 6.3.5.2), encoded by HD73_0247. KEGG R01230.
- H(+) + adenine + H2O <-> NH4(+) + hypoxanthine in the intracellular. Adenine aminohydrolase (EC 3.5.4.2), encoded by HD73_2951. KEGG R01244.
- hypoxanthine + 2-deoxy-alpha-D-ribose 1-phosphate(2-) <-> phosphate + 2'-deoxyinosine in the intracellular. Deoxyinosine:orthophosphate ribosyltransferase (EC 2.4.2.1, 2.4.2.4), encoded by HD73_1692 or HD73_4386. KEGG R02748.
- hypoxanthine + 5-phosphoribosyl diphosphate <-> diphosphate(3-) + IMP(2-) in the intracellular. IMP:diphosphate phospho-D-ribosyltransferase (EC 2.4.2.8), encoded by HD73_0063 or HD73_5130. KEGG R01132.
- inosine + phosphate <-> IMP(2-) + H2O in the intracellular. Inosine 5'-monophosphate phosphohydrolase (EC 3.1.3.1, 3.1.3.31, 3.1.3.5), encoded by HD73_2848 or HD73_4401. KEGG R01126.
- H(+) + NADH(2-) + 5'-xanthylate(2-) <-> IMP(2-) + H2O + NAD(+) in the intracellular. IMP:NAD+ oxidoreductase (EC 1.1.1.205), encoded by HD73_0009. KEGG R01130.
- H2O + ITP(3-) <-> H(+) + diphosphate(3-) + IMP(2-) in the intracellular. Inosine 5'-triphosphate pyrophosphohydrolase (EC 3.6.1.-, 3.6.1.19, 3.6.1.8), encoded by HD73_4787. KEGG R00720.
- IMP(2-) + H2O <-> 5-formamido-1-(5-phospho-D-ribosyl)imidazole-4-carboxamide(2-) in the intracellular. IMP 1,2-hydrolase (decyclizing) (EC 2.1.2.3, 3.5.4.10), encoded by HD73_0341. KEGG R01127.
- 10-formyltetrahydrofolate(2-) + 5-amino-1-(5-phospho-D-ribosyl)imidazole-4-carboxamide(2-) <-> 5-formamido-1-(5-phospho-D-ribosyl)imidazole-4-carboxamide(2-) + (6S)-5,6,7,8-tetrahydrofolate in the intracellular. 10-Formyltetrahydrofolate:5'-phosphoribosyl-5-amino-4-imidazolecarboxamide formyltransferase (EC 2.1.2.3), encoded by HD73_0341 or HD73_0340 or HD73_2353. KEGG R04560.
- ATP + 5-amino-1-(5-phospho-D-ribosyl)imidazole-4-carboxamide(2-) + formate <-> 5-formamido-1-(5-phospho-D-ribosyl)imidazole-4-carboxamide(2-) + ADP + phosphate in the intracellular. 5-formaminoimidazole-4-carboxamide-1-beta-D-ribofuranosyl 5'-monophosphate synthetase (EC 6.3.4.-), encoded by HD73_0341. KEGG R06975.
- H(+) + N(2)-formyl-N(1)-(5-phospho-D-ribosyl)glycinamide(2-) + (6S)-5,6,7,8-tetrahydrofolate <-> 10-formyltetrahydrofolate(2-) + N(1)-(5-phospho-D-ribosyl)glycinamide(1-) in the intracellular. 10-Formyltetrahydrofolate:5'-phosphoribosylglycinamide formyltransferase (EC 2.1.2.2), encoded by HD73_0340 or HD73_0341 or HD73_2353. KEGG R04325.
- H(+) + N(1)-(5-phospho-D-ribosyl)glycinamide(1-) + ADP + phosphate <-> glycine + ATP + 5-phosphonato-D-ribosylaminium(1-) in the intracellular. 5-Phospho-D-ribosylamine:glycine ligase (ADP-forming) (EC 6.3.4.13), encoded by HD73_0342. KEGG R04144.
- hypoxanthine + D-ribose 5-phosphate <-> IMP(2-) + H2O in the intracellular. 5'-Inosinate phosphoribohydrolase (EC 3.2.2.12), encoded by HD73_0063 or HD73_5130. KEGG R01128.
- 9H-xanthine + 5-phosphoribosyl diphosphate <-> diphosphate(3-) + 5'-xanthylate(2-) in the intracellular. XMP:pyrophosphate phosphoribosyltransferase (EC 2.4.2.22, 2.4.2.8), encoded by HD73_0063 or HD73_5130 or HD73_1799. KEGG R02142.
- guanine + 5-phosphoribosyl diphosphate <-> diphosphate(3-) + GMP(3-) in the intracellular. GMP:diphosphate 5-phospho-alpha-D-ribosyltransferase (EC 2.4.2.22, 2.4.2.7, 2.4.2.8), encoded by HD73_0063 or HD73_5130 or HD73_1799 or HD73_4717. KEGG R01229.
- guanosine + phosphate <-> GMP(3-) + H2O in the intracellular. Guanosine 5'-monophosphate phosphohydrolase (EC 3.1.3.1, 3.1.3.2, 3.1.3.25, 3.1.3.31, 3.1.3.5, 3.1.3.6, 3.6.1.11), encoded by HD73_2848 or HD73_4401. KEGG R01227.
- H2O + GTP <-> H(+) + diphosphate(3-) + GMP(3-) in the intracellular. GTP diphosphohydrolase (diphosphate-forming) (EC 3.5.4.25, 3.6.1.19, 3.6.1.55, 3.6.1.8, 3.6.1.9), encoded by HD73_4787. KEGG R00426.
- H(+) + ATP + sulfate <-> diphosphate(3-) + adenosine 5'-phosphosulfate in the intracellular. ATP:sulfate adenylyltransferase (EC 2.7.7.4), encoded by HD73_1652. KEGG R00529.
- H(+) + 3'-phosphoadenosine-5'-phosphosulfate + ADP <-> adenosine 5'-phosphosulfate + ATP in the intracellular. ATP:adenylylsulfate 3'-phosphotransferase (EC 2.7.1.25), encoded by HD73_1653. KEGG R00509.
- H(+) + diphosphate(3-) + 5'-xanthylate(2-) <-> XTP(3-) + H2O in the intracellular. XTP pyrophosphohydrolase (EC 3.6.1.-, 3.6.1.19), encoded by HD73_4787. KEGG R02720.
- dITP + H2O <-> H(+) + diphosphate(3-) + dIMP in the intracellular. 2'-Deoxyinosine-5'-triphosphate pyrophosphohydrolase (EC 3.6.1.-, 3.6.1.19), encoded by HD73_4787. KEGG R03531.
- 5-phosphoribosyl diphosphate + 5-amino-4-imidazolecarboxyamide <-> diphosphate(3-) + 5-amino-1-(5-phospho-D-ribosyl)imidazole-4-carboxamide(2-) in the intracellular. 1-(5'-Phosphoribosyl)-5-amino-4-imidazolecarboxamide:pyrophosphate phosphoribosyltransferase (EC 2.4.2.7), encoded by HD73_4717. KEGG R04378.
- (2S)-2-[5-amino-1-(5-O-phosphonato-beta-D-ribosyl)imidazole-4-carboxamido]succinate <-> 5-amino-1-(5-phospho-D-ribosyl)imidazole-4-carboxamide(2-) + fumarate(2-) in the intracellular. 1-(5'-Phosphoribosyl)-5-amino-4-(N-succinocarboxamide)-imidazole AMP-lyase (EC 4.3.2.2), encoded by HD73_0333. KEGG R04559.
- H2O + 5'-xanthylate(2-) <-> xanthosine + phosphate in the intracellular. Xanthosine 5'-phosphate phosphohydrolase (EC 3.1.3.5), encoded by HD73_2848 or HD73_4401. KEGG R02719.
- 9H-xanthine + alpha-D-ribose 1-phosphate(2-) <-> xanthosine + phosphate in the intracellular. Xanthosine:orthophosphate ribosyltransferase (EC 2.4.2.-, 2.4.2.1), encoded by HD73_1692 or HD73_4386. KEGG R02297.
- hypoxanthine + alpha-D-ribose 1-phosphate(2-) <-> inosine + phosphate in the intracellular. inosine:phosphate alpha-D-ribosyltransferase (EC 2.4.2.1, 2.4.2.15, 2.4.2.44), encoded by HD73_1692 or HD73_4386. KEGG R01863.
- 2 H(+) + urea + H2O <-> CO(2) + 2 NH4(+) in the intracellular. Urea amidohydrolase (EC 3.5.1.5), encoded by HD73_3917 or HD73_3918 or HD73_3919. KEGG R00131.
- 2 H(+) + carbamoyl phosphate(2-) + ADP <-> CO(2) + NH4(+) + ATP in the intracellular. ATP:carbamate phosphotransferase (EC 2.7.2.2), encoded by HD73_0492. KEGG R00150.
- H(+) + GTP + ADP <-> ATP + GDP(2-) in the intracellular. ATP:GDP phosphotransferase (EC 2.7.4.6, 2.7.4.8), encoded by HD73_1744 or HD73_3586 or HD73_4893. KEGG R00330.
- H(+) + AMP + 5-phosphoribosyl diphosphate <-> ATP + D-ribose 5-phosphate in the intracellular. ATP:D-ribose-5-phosphate diphosphotransferase (EC 2.7.6.1), encoded by HD73_0048. KEGG R01049.
- alpha-D-ribose 1-phosphate(2-) <-> D-ribose 5-phosphate in the intracellular. D-Ribose 1,5-phosphomutase (EC 5.4.2.2, 5.4.2.7), encoded by HD73_4387 or HD73_5217. KEGG R01057.
- H2O + ADP-D-ribose <-> 2 H(+) + AMP + D-ribose 5-phosphate in the intracellular. ADP-ribose ribophosphohydrolase (EC 3.6.1.-, 3.6.1.13, 3.6.1.21, 3.6.1.53), encoded by HD73_4395. KEGG R01054.
- H(+) + (2S)-2-[5-amino-1-(5-O-phosphonato-beta-D-ribosyl)imidazole-4-carboxamido]succinate + ADP + phosphate <-> ATP + L-aspartate(1-) + 5-amino-1-(5-phosphonato-D-ribosyl)imidazole-4-carboxylate in the intracellular. 1-(5-Phosphoribosyl)-5-amino-4-carboxyimidazole:L-aspartate ligase (ADP-forming) (EC 6.3.2.6), encoded by HD73_0334. KEGG R04591.
- 5-amino-1-(5-phosphonato-D-ribosyl)imidazole-4-carboxylate <-> 5-carboxylatoamino-1-(5-O-phosphonato-D-ribosyl)imidazole(3-) in the intracellular. 5-carboxyamino-1-(5-phospho-D-ribosyl)imidazole carboxymutase (EC 5.4.99.18), encoded by HD73_0331. KEGG R07405.
- ATP + ADP <-> ATP + ADP in the intracellular. ATP:ADP phosphatransferase (EC 2.4.2.12, 2.7.4.6, 3.6.4.10), encoded by HD73_1744 or HD73_3586 or HD73_4893. KEGG R00124.
- AMP + ATP <-> 2 ADP in the intracellular. ATP:AMP phosphotransferase (EC 2.7.4.3), encoded by HD73_0131. KEGG R00127.
- H(+) + ATP + IDP <-> ITP(3-) + ADP in the intracellular. ATP:IDP phosphotransferase (EC 2.7.4.6), encoded by HD73_1744. KEGG R00722.
- 2 H(+) + guanosine 3',5'-bis(diphosphate) + phosphate <-> H(+) + guanosine 3'-diphosphate 5'-triphosphate + H2O in the intracellular. guanosine 3'-diphosphate 5'-triphosphate 5'-phosphohydrolase (EC 3.6.1.11, 3.6.1.40), encoded by HD73_4279. KEGG R03409.
- H(+) + AMP + guanosine 3'-diphosphate 5'-triphosphate <-> ATP + GTP in the intracellular. ATP:GTP 3'-diphosphotransferase (EC 2.7.6.5), encoded by HD73_1429 or HD73_4716. KEGG R00429.
- H2O + 2',3'-cyclic GMP <-> H(+) + 3'-GMP in the intracellular. 2',3'-Cyclic GMP 3'-nucleotidohydrolase (EC 3.1.4.16), encoded by HD73_3260 or HD73_3977 or HD73_3979 or HD73_4425. KEGG R05135.
- H2O + 2',3'-cyclic AMP <-> H(+) + 3'-AMP in the intracellular. 2',3'-Cyclic AMP 3'-nucleotidohydrolase (EC 3.1.4.16), encoded by HD73_3260 or HD73_3977 or HD73_3979 or HD73_4425. KEGG R03537.
- dIDP + ATP <-> dITP + ADP in the intracellular. ATP:dIDP phosphotransferase (EC 2.7.4.6), encoded by HD73_1744. KEGG R03530.
- H(+) + AMP + ADP <-> adenosine + ATP in the intracellular. ATP:adenosine 5'-phosphotransferase (EC 2.7.1.20, 2.7.1.74), encoded by HD73_0015 or HD73_2848 or HD73_4401. KEGG R00185.
- adenosine + phosphate <-> AMP + H2O in the intracellular. Adenosine 5'-monophosphate phosphohydrolase (EC 3.1.3.1, 3.1.3.2, 3.1.3.31, 3.1.3.5, 3.1.3.6, 3.6.1.11, 3.6.1.5, 3.6.1.9), encoded by HD73_2848 or HD73_4401 or HD73_0015. KEGG R00183.
- adenosine + phosphate <-> adenine + alpha-D-ribose 1-phosphate(2-) in the intracellular. Adenosine:phosphate alpha-D-ribosyltransferase (EC 2.4.2.1, 2.4.2.28), encoded by HD73_1692 or HD73_4386. KEGG R01561.
- H2O + adenosine <-> adenine + beta-D-ribose in the intracellular. Adenosine ribohydrolase (EC 3.2.2.1, 3.2.2.7, 3.2.2.8), encoded by HD73_1692 or HD73_4386. KEGG R01245.
- guanine + alpha-D-ribose 1-phosphate(2-) <-> guanosine + phosphate in the intracellular. guanosine:phosphate alpha-D-ribosyltransferase (EC 2.4.2.1, 2.4.2.15), encoded by HD73_1692 or HD73_4386. KEGG R02147.

Genes: HD73_3586, HD73_4893, HD73_1744, HD73_2868, HD73_0048, HD73_4387, HD73_5217, HD73_1583, HD73_1584, HD73_0338, HD73_0342, HD73_0340, HD73_0341, HD73_2353, HD73_0339, HD73_0333, HD73_0334, HD73_4091, HD73_0101, HD73_0102, HD73_0137, HD73_4155, HD73_5746, HD73_3877, HD73_0002, HD73_0019, HD73_0029, HD73_3313, HD73_3886, HD73_4101, HD73_4628, HD73_4882, HD73_4899, HD73_0131, HD73_5884, HD73_2848, HD73_4401, HD73_0015, HD73_4717, HD73_1692, HD73_4386, HD73_2951, HD73_5871, HD73_0009, HD73_0247, HD73_0063, HD73_5130, HD73_1799, HD73_4156, HD73_3917, HD73_3918, HD73_3919, HD73_4279, HD73_1429, HD73_4716, HD73_1652, HD73_1653, HD73_0335, HD73_0336, HD73_0337, HD73_4787, HD73_3260, HD73_3977, HD73_3979, HD73_4425, HD73_0016, HD73_4395, HD73_0492, HD73_0332, HD73_0331